A KEGG organism pathway
Organism: Lysobacter enzymogenes C3 (Prokaryotes > Bacteria > other Gammaproteobacteria > Lysobacter)
Genes are placed on KEGG's reference pathway by orthology. The organism may not use every step.

Reactions:
D-Glucose 1-phosphate => dTDP-glucose. dTTP + D-Glucose 1-phosphate <=> Diphosphate + dTDP-glucose (R02328, EC 2.7.7.24). Catalysed by glucose-1-phosphate thymidylyltransferase: rfbA (GLE_3642).
dTDP-glucose => dTDP-4-oxo-6-deoxy-D-glucose. dTDP-glucose <=> dTDP-4-oxo-6-deoxy-D-glucose + H2O (R06513, EC 4.2.1.46). Catalysed by dTDP-glucose 4,6-dehydratase: rfbB (GLE_3643).

The pathway described above: Acarbose and validamycin biosynthesis - Lysobacter enzymogenes C3
KEGG pathway lez00525
Class: Metabolism > Biosynthesis of other secondary metabolites
